Mergem of draft translated to metanetx (mergem v1.1.0) (natJimenez/eukaryo_methods): Reactions with no subsystem (part 17 of 49)
Organism: an organism or community that the file does not name
3555 reactions and 4298 genes.

1527. Conversion of lactone form of 6-beta-hydroxy-lovastatin to acid form (MNXR154090)
   6'-beta-hydroxy-lovastatin lactone form + H2O => 6'-beta-hydroxy-lovastatin-acid form + H+  (cytosol)
   Genes: gp___ONE____ZERO____ZERO____SEVEN____SIX____TWO____EIGHT____TWO____SIX__

1528. Conversion of 6-beta-hydroxy-methyl simvastatin lactone to acid form (MNXR154091)
   H2O + 6'-beta-hydroxy-methyl-simvastatin-lactone form => 6'-beta-hydroxy-methyl-simvastatin-acid form + H+  (cytosol)
   Genes: gp___ONE____ZERO____ZERO____SEVEN____SIX____TWO____EIGHT____TWO____SIX__

1529. Conversion of 6-beta-hydroxy simvastatin lactone to acid form (MNXR154096)
   6'-beta-hydroxy simvastatin lactone + H2O => 6'-beta-hydroxy simvastatin acid + H+  (cytosol)
   Genes: gp___ONE____ZERO____ZERO____SEVEN____SIX____TWO____EIGHT____TWO____SIX__

1530. Oxidation of simvastatin to 6-beta-hydroxy simvastatin (MNXR154098)
   NADPH + H+ + Oxygen + simvastatin lactone form => 6'-beta-hydroxy simvastatin lactone + H2O + NADP+  (endoplasmic reticulum)
   Genes: gp___ONE____ZERO____ZERO____SEVEN____SEVEN____THREE____ZERO____FIVE____NINE__ or gp___ONE____ZERO____ZERO____SEVEN____SIX____SIX____FIVE____TWO____FOUR__ or gp___ONE____ZERO____ZERO____SEVEN____SEVEN____THREE____THREE____FIVE____ONE__ or (gp___ONE____ZERO____ZERO____SEVEN____FIVE____ONE____FOUR____NINE____ONE__ and gp___ONE____ZERO____ZERO____SEVEN____FIVE____TWO____ZERO____SIX____FOUR__ and gp___ONE____ZERO____ZERO____SEVEN____SEVEN____TWO____SEVEN____SEVEN____SIX__) or gp___ONE____ZERO____ZERO____SEVEN____FIVE____ZERO____FIVE____ZERO____EIGHT__

1531. Acid catalyzed rearrangement of 6-beta-hydroxy-simvastatin to 3-hydroxy simvastatin (MNXR153958)
   6'-beta-hydroxy simvastatin lactone => 3'-hydroxy-simvastatin-lactone form  (endoplasmic reticulum)
   Genes: gp___ONE____ZERO____ZERO____SEVEN____SEVEN____THREE____ZERO____FIVE____NINE__ or gp___ONE____ZERO____ZERO____SEVEN____SIX____SIX____FIVE____TWO____FOUR__ or gp___ONE____ZERO____ZERO____SEVEN____SEVEN____THREE____THREE____FIVE____ONE__ or (gp___ONE____ZERO____ZERO____SEVEN____FIVE____ONE____FOUR____NINE____ONE__ and gp___ONE____ZERO____ZERO____SEVEN____FIVE____TWO____ZERO____SIX____FOUR__ and gp___ONE____ZERO____ZERO____SEVEN____SEVEN____TWO____SEVEN____SEVEN____SIX__) or gp___ONE____ZERO____ZERO____SEVEN____FIVE____ZERO____FIVE____ZERO____EIGHT__

1532. Conversion of lactone form of 6-exomethylene-lovastatin to acid form (MNXR154104)
   H2O + 6'-exomethylene-lovastatin lactone form => H+ + 6'-exomethylene-lovastatin-acid form  (cytosol)
   Genes: gp___ONE____ZERO____ZERO____SEVEN____SIX____TWO____EIGHT____TWO____SIX__

1533. Oxidation of simvastatin to 6-exomethylene lactone form (MNXR154108)
   NADPH + H+ + Oxygen + simvastatin lactone form => 6'-exomethylene-simvastatin-lactone form + 2 H2O + NADP+  (endoplasmic reticulum)
   Genes: gp___ONE____ZERO____ZERO____SEVEN____SEVEN____THREE____ZERO____FIVE____NINE__ or gp___ONE____ZERO____ZERO____SEVEN____SIX____SIX____FIVE____TWO____FOUR__ or gp___ONE____ZERO____ZERO____SEVEN____SEVEN____THREE____THREE____FIVE____ONE__ or (gp___ONE____ZERO____ZERO____SEVEN____FIVE____ONE____FOUR____NINE____ONE__ and gp___ONE____ZERO____ZERO____SEVEN____FIVE____TWO____ZERO____SIX____FOUR__ and gp___ONE____ZERO____ZERO____SEVEN____SEVEN____TWO____SEVEN____SEVEN____SIX__) or gp___ONE____ZERO____ZERO____SEVEN____FIVE____ZERO____FIVE____ZERO____EIGHT__

1534. Oxidation of 6-exomethylene simvastatin to 6-beta-hydroxy carboxy simvastatin lactone form (MNXR154081)
   6'-exomethylene-simvastatin-lactone form + 2 Oxygen + NADPH => 6'-beta-carboxy-simvastatin-lactone form + Hydrogen Peroxide + NADP+  (endoplasmic reticulum)
   Genes: gp___ONE____ZERO____ZERO____SEVEN____SEVEN____THREE____ZERO____FIVE____NINE__ or gp___ONE____ZERO____ZERO____SEVEN____SIX____SIX____FIVE____TWO____FOUR__ or gp___ONE____ZERO____ZERO____SEVEN____SEVEN____THREE____THREE____FIVE____ONE__ or (gp___ONE____ZERO____ZERO____SEVEN____FIVE____ONE____FOUR____NINE____ONE__ and gp___ONE____ZERO____ZERO____SEVEN____FIVE____TWO____ZERO____SIX____FOUR__ and gp___ONE____ZERO____ZERO____SEVEN____SEVEN____TWO____SEVEN____SEVEN____SIX__) or gp___ONE____ZERO____ZERO____SEVEN____FIVE____ZERO____FIVE____ZERO____EIGHT__

1535. Oxidation of 6-exomethylene simvastatin to 6-beta-hydroxy methyl simvastatin (MNXR154093)
   H2O + 6'-exomethylene-simvastatin-lactone form + NADPH + H+ + Oxygen => 6'-beta-hydroxy-methyl-simvastatin-lactone form + Hydrogen Peroxide + NADP+  (endoplasmic reticulum)
   Genes: gp___ONE____ZERO____ZERO____SEVEN____SEVEN____THREE____ZERO____FIVE____NINE__ or gp___ONE____ZERO____ZERO____SEVEN____SIX____SIX____FIVE____TWO____FOUR__ or gp___ONE____ZERO____ZERO____SEVEN____SEVEN____THREE____THREE____FIVE____ONE__ or (gp___ONE____ZERO____ZERO____SEVEN____FIVE____ONE____FOUR____NINE____ONE__ and gp___ONE____ZERO____ZERO____SEVEN____FIVE____TWO____ZERO____SIX____FOUR__ and gp___ONE____ZERO____ZERO____SEVEN____SEVEN____TWO____SEVEN____SEVEN____SIX__) or gp___ONE____ZERO____ZERO____SEVEN____FIVE____ZERO____FIVE____ZERO____EIGHT__

1536. Oxidation of fluvastatin to 6-hydroxy-fluvastatin in hepatocytes (MNXR154112)
   NADPH + fluvastatin + H+ + Oxygen => H2O + 6-hydroxy-fluvastatin + NADP+  (endoplasmic reticulum)
   Genes: gp___ONE____ONE____THREE____EIGHT____THREE____ZERO____SIX____SIX____THREE__

1537. Oxidation of gliclazide to 7-beta-OH-gliclazide in hepatocytes (MNXR154122)
   Gliclazide + H+ + NADPH + Oxygen => H2O + 7-beta-OH-gliclazide + NADP+  (endoplasmic reticulum)
   Genes: (gp___ONE____ZERO____ZERO____SEVEN____FIVE____ONE____FOUR____NINE____ONE__ and gp___ONE____ZERO____ZERO____SEVEN____FIVE____TWO____ZERO____SIX____FOUR__ and gp___ONE____ZERO____ZERO____SEVEN____SEVEN____TWO____SEVEN____SEVEN____SIX__) or gp___ONE____ONE____THREE____EIGHT____THREE____ZERO____SIX____SIX____THREE__

1538. Oxidation of 3-alpha-iso-pravastatin to 7-hydroxy-3-alpha-iso-pravastatin in hepatocytes (MNXR154130)
   3-alpha-iso-pravastatin + NADPH + H+ + Oxygen => 7-hydroxy-3-alpha-iso-pravastatin + H2O + NADP+  (endoplasmic reticulum)
   Genes: gp___ONE____ZERO____ZERO____SEVEN____SEVEN____THREE____ZERO____FIVE____NINE__ or gp___ONE____ZERO____ZERO____SEVEN____SIX____SIX____FIVE____TWO____FOUR__ or gp___ONE____ZERO____ZERO____SEVEN____SEVEN____THREE____THREE____FIVE____ONE__

1539. Aminoacetone:oxygen oxidoreductase(deaminating)(flavin-containing) (MNXR95149)
   H2O + Ammonioacetone + Oxygen => Hydrogen Peroxide + Methylglyoxal + Ammonium  (cytosol)
   Genes: gp___ONE____ZERO____ZERO____SEVEN____SIX____TWO____NINE____TWO____SIX__

1540. Aldose reductase (methylglyoxal) (MNXR95788)
   Methylglyoxal + H+ + NADPH => Hydroxyacetone + NADP+  (cytosol)
   Genes: gp___ONE____ZERO____ZERO____SIX____EIGHT____NINE____ONE____ZERO____SIX__ or gp___ONE____ZERO____ZERO____SEVEN____FIVE____ONE____SEVEN____FIVE____FIVE__ or gp___ONE____ZERO____ZERO____SEVEN____FIVE____ONE____TWO____SEVEN____TWO__

1541. Acetol monooxygenase (MNXR95422)
   H+ + Hydroxyacetone + NADPH + Oxygen => 2 H2O + Methylglyoxal + NADP+  (cytosol)
   Genes: gp___ONE____ZERO____ZERO____SEVEN____SIX____FIVE____EIGHT____NINE____ONE__

1542. D-Lactaldehyde:NADP+ 1-oxidoreductase (MNXR101018)
   Methylglyoxal + H+ + NADPH => (R)-Lactaldehyde + NADP+  (cytosol)
   Genes: gp___ONE____ZERO____ZERO____SEVEN____FIVE____TWO____SEVEN____FOUR____FOUR__

1543. Alcohol dehydrogenase (D-lactaldehyde) (ALCD22)
   (R)-Lactaldehyde + NAD+ => Methylglyoxal + H+ + NADH  (cytosol)
   Genes: gp___ONE____ZERO____ZERO____SEVEN____SIX____ZERO____ZERO____EIGHT____ONE__ or gp___ONE____ZERO____ZERO____SEVEN____SIX____FOUR____ONE____ZERO____ONE__ or gp___ONE____ZERO____ZERO____SEVEN____SIX____SEVEN____SIX____THREE____THREE__ or gp___ONE____ONE____EIGHT____TWO____THREE____SEVEN____NINE____SIX____EIGHT__ or gp___ONE____ZERO____ZERO____SEVEN____SIX____TWO____FOUR____ZERO____SEVEN__ or gp___ONE____ZERO____ZERO____SEVEN____SIX____SEVEN____NINE____TWO____NINE__ or gp___ONE____ZERO____ZERO____SEVEN____FIVE____NINE____TWO____ONE____ZERO__

1544. Lactaldehyde dehydrogenase (MNXR101018~)
   H2O + (R)-Lactaldehyde + NAD+ => (R)-Lactate + 2 H+ + NADH  (cytosol)
   Genes: gp___ONE____ZERO____ZERO____SEVEN____FIVE____SEVEN____THREE____SEVEN____ONE__ or gp___ONE____ZERO____ZERO____SEVEN____FIVE____EIGHT____NINE____FIVE____ONE__ or gp___ONE____ZERO____ZERO____SEVEN____SEVEN____TWO____THREE____ZERO____FOUR__ or gp___ONE____ZERO____ZERO____SEVEN____FIVE____SEVEN____SIX____FIVE____EIGHT__ or gp___ONE____ZERO____ZERO____SEVEN____FIVE____SIX____FOUR____SEVEN____ZERO__ or gp___ONE____ZERO____ZERO____SEVEN____SIX____THREE____THREE____THREE____TWO__ or gp___ONE____ZERO____ZERO____SEVEN____FIVE____FIVE____FIVE____NINE____SIX__ or gp___ONE____ZERO____ZERO____SEVEN____SIX____EIGHT____SIX____FIVE____FOUR__ or gp___ONE____ZERO____ZERO____SEVEN____FIVE____SIX____FIVE____ZERO____NINE__ or gp___ONE____ZERO____ZERO____SEVEN____SIX____EIGHT____TWO____TWO____SEVEN__

1545. Propane-1,2-diol:NADP+ 1-oxidoreductase (MNXR103108)
   (R)-Lactaldehyde + H+ + NADPH => (R)-Propane-1,2-Diol + NADP+  (cytosol)
   Genes: gp___ONE____ZERO____ZERO____SEVEN____FIVE____ONE____SEVEN____FIVE____FIVE__ or gp___ONE____ZERO____ZERO____SEVEN____FIVE____ONE____TWO____SEVEN____TWO__ or gp___ONE____ZERO____ZERO____SIX____EIGHT____NINE____ONE____ZERO____SIX__

1546. Alcohol dehydrogenase (D-1,2-propanediol) (ALCD21)
   (R)-Propane-1,2-Diol + NAD+ => (R)-Lactaldehyde + H+ + NADH  (cytosol)
   Genes: gp___ONE____ZERO____ZERO____SEVEN____SIX____SEVEN____SIX____THREE____THREE__ or gp___ONE____ZERO____ZERO____SEVEN____SIX____TWO____FOUR____ZERO____SEVEN__ or gp___ONE____ZERO____ZERO____SEVEN____SIX____ZERO____ZERO____EIGHT____ONE__ or gp___ONE____ZERO____ZERO____SEVEN____SIX____SEVEN____NINE____TWO____NINE__ or gp___ONE____ZERO____ZERO____SEVEN____FIVE____NINE____TWO____ONE____ZERO__ or gp___ONE____ONE____EIGHT____TWO____THREE____SEVEN____NINE____SIX____EIGHT__ or gp___ONE____ZERO____ZERO____SEVEN____SIX____FOUR____ONE____ZERO____ONE__

1547. Aldose reductase (acetol) (MNXR95789)
   H+ + Hydroxyacetone + NADPH => (S)-Propane-1,2-Diol + NADP+  (cytosol)
   Genes: gp___ONE____ZERO____ZERO____SIX____EIGHT____NINE____ONE____ZERO____SIX__ or gp___ONE____ZERO____ZERO____SEVEN____FIVE____ONE____SEVEN____FIVE____FIVE__ or gp___ONE____ZERO____ZERO____SEVEN____FIVE____ONE____TWO____SEVEN____TWO__

1548. L-aminoadipate-semialdehyde dehydrogenase (NADH) (MNXR151528)
   L-Allysine + H2O + NAD+ => L-2-Aminoadipate + NADH + 2 H+  (cytosol)
   Genes: gp___ONE____ZERO____ZERO____SEVEN____FIVE____SIX____FIVE____ZERO____NINE__

1549. Acetyl CoA C acetyltransferase  octanoyl CoA   peroxisomal (MNXR95198~)
   3-Oxodecanoyl Coenzyme A + CoA => Acetyl Coenzyme A + Octanoyl Coenzyme A (N-C8:0 Coenzyme A)  (compartment x)
   Genes: gp___ONE____ZERO____ZERO____SEVEN____FIVE____THREE____NINE____FOUR____THREE__ or gp___ONE____ZERO____ZERO____SEVEN____FIVE____FOUR____EIGHT____ONE____THREE__

1550. Acetyl CoA C acyltransferase  decanoyl CoA   peroxisomal (MNXR95199~)
   3-Oxododecanoyl Coenzyme A + CoA => Acetyl Coenzyme A + Decanoyl Coenzyme A (N-C10:0 Coenzyme A)  (compartment x)
   Genes: gp___ONE____ZERO____ZERO____SEVEN____FIVE____THREE____NINE____FOUR____THREE__ or gp___ONE____ZERO____ZERO____SEVEN____FIVE____FOUR____EIGHT____ONE____THREE__

1551. Acyl CoA oxidase  decanoyl CoA   peroxisomal (MNXR95364)
   Decanoyl Coenzyme A (N-C10:0 Coenzyme A) + Oxygen => Trans-Dec-2-Enoyl Coenzyme A + Hydrogen Peroxide  (compartment x)
   Genes: gp___ONE____ZERO____ZERO____SEVEN____SIX____SEVEN____ZERO____SIX____ZERO__ or gp___ONE____ZERO____ZERO____SIX____EIGHT____NINE____ONE____NINE____NINE__

1552. Beta oxidation of long chain fatty acid (MNXR99263)
   CoA + Decanoyl Coenzyme A (N-C10:0 Coenzyme A) + H2O + NAD+ + Oxygen => Acetyl Coenzyme A + Hydrogen Peroxide + NADH + H+ + Octanoyl Coenzyme A (N-C8:0 Coenzyme A)  (compartment x)
   Genes: gp___ONE____ZERO____ZERO____SEVEN____FIVE____THREE____NINE____FOUR____THREE__ or gp___ONE____ZERO____ZERO____SIX____EIGHT____NINE____ONE____NINE____NINE__ or gp___ONE____ZERO____THREE____ONE____SIX____ONE____ONE____ZERO____FOUR__ or gp___ONE____ZERO____ZERO____SEVEN____FIVE____FOUR____EIGHT____ONE____THREE__ or gp___ONE____ZERO____ZERO____SEVEN____FIVE____FOUR____SIX____NINE____EIGHT__

1553. Acetyl CoA C acetyltransferase  dodecanoyl   peroxisomal (MNXR95201~)
   CoA + 3-Oxotetradecanoyl Coenzyme A => Acetyl Coenzyme A + Lauroyl Coenzyme A  (compartment x)
   Genes: gp___ONE____ZERO____ZERO____SEVEN____FIVE____THREE____NINE____FOUR____THREE__ or gp___ONE____ZERO____ZERO____SEVEN____FIVE____FOUR____EIGHT____ONE____THREE__

1554. Acyl CoA oxidase  dodecanoyl CoA   peroxisomal (MNXR152834)
   Lauroyl Coenzyme A + Oxygen => Trans-Dodec-2-Enoyl Coenzyme A + Hydrogen Peroxide  (compartment x)
   Genes: gp___ONE____ZERO____ZERO____SEVEN____SIX____SEVEN____ZERO____SIX____ZERO__ or gp___ONE____ZERO____ZERO____SIX____EIGHT____NINE____ONE____NINE____NINE__

1555. Fatty Acid Beta Xoidation (C12:1->C10), Peroxisomal (MNXR157327)
   CoA + Trans-Dodec-2-Enoyl Coenzyme A + H2O + NAD+ => Acetyl Coenzyme A + Decanoyl Coenzyme A (N-C10:0 Coenzyme A) + NADH + H+  (compartment x)
   Genes: gp___ONE____ZERO____ZERO____SEVEN____FIVE____THREE____NINE____FOUR____THREE__ or gp___ONE____ZERO____ZERO____SEVEN____FIVE____FOUR____EIGHT____ONE____THREE__ or gp___ONE____ZERO____THREE____ONE____SIX____ONE____ONE____ZERO____FOUR__ or gp___ONE____ZERO____ZERO____SEVEN____FIVE____FOUR____SIX____NINE____EIGHT__

1556. Beta oxidation of long chain fatty acid (MNXR99274)
   CoA + Lauroyl Coenzyme A + H2O + NAD+ + Oxygen => Acetyl Coenzyme A + Decanoyl Coenzyme A (N-C10:0 Coenzyme A) + Hydrogen Peroxide + NADH + H+  (compartment x)
   Genes: gp___ONE____ZERO____ZERO____SEVEN____FIVE____THREE____NINE____FOUR____THREE__ or gp___ONE____ZERO____ZERO____SIX____EIGHT____NINE____ONE____NINE____NINE__ or gp___ONE____ZERO____THREE____ONE____SIX____ONE____ONE____ZERO____FOUR__ or gp___ONE____ZERO____ZERO____SEVEN____FIVE____FOUR____EIGHT____ONE____THREE__ or gp___ONE____ZERO____ZERO____SEVEN____FIVE____FOUR____SIX____NINE____EIGHT__

1557. Acetyl CoA acyltransferase  hexadecanoyl CoA   peroxisomal (MNXR95204)
   3-Oxooctadecanoyl Coenzyme A + CoA => Acetyl Coenzyme A + Palmitoyl Coenzyme A (N-C16:0 Coenzyme A)  (compartment x)
   Genes: gp___ONE____ZERO____ZERO____SEVEN____FIVE____THREE____NINE____FOUR____THREE__ or gp___ONE____ZERO____ZERO____SEVEN____FIVE____FOUR____EIGHT____ONE____THREE__

1558. Acyl CoA oxidase  hexadecanoyl CoA   peroxisomal (MNXR152839)
   Oxygen + Palmitoyl Coenzyme A (N-C16:0 Coenzyme A) => Hydrogen Peroxide + Trans-Hexadec-2-Enoyl Coenzyme A  (compartment x)
   Genes: gp___ONE____ZERO____ZERO____SIX____EIGHT____NINE____ONE____NINE____NINE__

1559. (S)-3-Hydroxyhexadecanoyl Coenzyme A Hydro-Lyase (MNXR192055~)
   H2O + Trans-Hexadec-2-Enoyl Coenzyme A => 3S-Hydroxyhexadecanoyl Coenzyme A  (compartment x)
   Genes: gp___ONE____ZERO____ZERO____SEVEN____FIVE____FOUR____SIX____FIVE____FOUR__ or gp___ONE____ZERO____ZERO____SEVEN____FIVE____FOUR____SIX____NINE____EIGHT__ or gp___ONE____ZERO____ZERO____SEVEN____FIVE____SEVEN____NINE____FOUR____SEVEN__

1560. (S)-3-Hydroxyhexadecanoyl Coenzyme A:NAD+ Oxidoreductase (MNXR192519~)
   3S-Hydroxyhexadecanoyl Coenzyme A + NAD+ => 3-Oxopalmitoyl Coenzyme A + NADH + H+  (compartment x)
   Genes: gp___ONE____ZERO____ZERO____SEVEN____SIX____ONE____FOUR____NINE____ONE__ or gp___ONE____ZERO____ZERO____SEVEN____FIVE____FOUR____SIX____NINE____EIGHT__ or gp___ONE____ZERO____ZERO____SEVEN____FIVE____SEVEN____NINE____FOUR____SEVEN__

1561. Acetyl CoA acyltransferase  tetradecanoyl CoA   peroxisomal (MNXR190505~)
   CoA + 3-Oxopalmitoyl Coenzyme A => Acetyl Coenzyme A + Myristoyl Coenzyme A  (compartment x)
   Genes: gp___ONE____ZERO____ZERO____SEVEN____FIVE____THREE____NINE____FOUR____THREE__ or gp___ONE____ZERO____ZERO____SEVEN____FIVE____FOUR____EIGHT____ONE____THREE__

1562. Beta oxidation of long chain fatty acid (MNXR99283)
   H2O + NAD+ + CoA + Oxygen + Myristoyl Coenzyme A => Acetyl Coenzyme A + Lauroyl Coenzyme A + Hydrogen Peroxide + NADH + H+  (compartment x)
   Genes: gp___ONE____ZERO____ZERO____SEVEN____FIVE____THREE____NINE____FOUR____THREE__ or gp___ONE____ZERO____ZERO____SIX____EIGHT____NINE____ONE____NINE____NINE__ or gp___ONE____ZERO____THREE____ONE____SIX____ONE____ONE____ZERO____FOUR__ or gp___ONE____ZERO____ZERO____SEVEN____FIVE____FOUR____EIGHT____ONE____THREE__ or gp___ONE____ZERO____ZERO____SEVEN____FIVE____FOUR____SIX____NINE____EIGHT__

1563. Acyl-CoA Oxidase (MNXR152835)
   Oxygen + Myristoyl Coenzyme A => (2E)-Tetradecenoyl Coenzyme A + Hydrogen Peroxide  (compartment x)
   Genes: gp___ONE____ZERO____ZERO____SEVEN____SIX____SEVEN____ZERO____SIX____ZERO__ or gp___ONE____ZERO____ZERO____SIX____EIGHT____NINE____ONE____NINE____NINE__

1564. (S)-3-Hydroxytetradecanoyl Coenzyme A Hydro-Lyase (MNXR97891~)
   H2O + (2E)-Tetradecenoyl Coenzyme A => (S)-3-Hydroxytetradecanoyl Coenzyme A  (compartment x)
   Genes: gp___ONE____ZERO____ZERO____SEVEN____FIVE____FOUR____SIX____FIVE____FOUR__ or gp___ONE____ZERO____ZERO____SEVEN____FIVE____FOUR____SIX____NINE____EIGHT__ or gp___ONE____ZERO____ZERO____SEVEN____FIVE____SEVEN____NINE____FOUR____SEVEN__

1565. Beta oxidation of long chain fatty acid (MNXR99296)
   H2O + CoA + NAD+ + Oxygen + Palmitoyl Coenzyme A (N-C16:0 Coenzyme A) => Acetyl Coenzyme A + Hydrogen Peroxide + NADH + H+ + Myristoyl Coenzyme A  (compartment x)
   Genes: gp___ONE____ZERO____ZERO____SEVEN____FIVE____THREE____NINE____FOUR____THREE__ or gp___ONE____ZERO____ZERO____SIX____EIGHT____NINE____ONE____NINE____NINE__ or gp___ONE____ZERO____THREE____ONE____SIX____ONE____ONE____ZERO____FOUR__ or gp___ONE____ZERO____ZERO____SEVEN____FIVE____FOUR____EIGHT____ONE____THREE__ or gp___ONE____ZERO____ZERO____SEVEN____FIVE____FOUR____SIX____NINE____EIGHT__

1566. Beta oxidation of long chain fatty acid (MNXR99298)
   4 CoA + 4 H2O + 4 NAD+ + 4 Oxygen + Palmitoyl Coenzyme A (N-C16:0 Coenzyme A) => 4 Acetyl Coenzyme A + 4 Hydrogen Peroxide + 4 NADH + 4 H+ + Octanoyl Coenzyme A (N-C8:0 Coenzyme A)  (compartment x)
   Genes: (gp___ONE____ZERO____ZERO____SEVEN____FIVE____THREE____NINE____FOUR____THREE__ and gp___ONE____ZERO____ZERO____SEVEN____FIVE____FOUR____EIGHT____ONE____THREE__ and gp___ONE____ZERO____ZERO____SIX____EIGHT____NINE____ONE____NINE____NINE__ and gp___ONE____ZERO____THREE____ONE____SIX____ONE____ONE____ZERO____FOUR__) or (gp___ONE____ZERO____ZERO____SEVEN____FIVE____THREE____NINE____FOUR____THREE__ and gp___ONE____ZERO____ZERO____SEVEN____FIVE____FOUR____EIGHT____ONE____THREE__ and gp___ONE____ZERO____ZERO____SIX____EIGHT____NINE____ONE____NINE____NINE__ and gp___ONE____ZERO____ZERO____SEVEN____FIVE____FOUR____SIX____NINE____EIGHT__)

1567. Peroxisomal acyl CoA thioesterase (MNXR190986)
   H2O + Palmitoyl Coenzyme A (N-C16:0 Coenzyme A) => CoA + H+ + Hexadecanoate (N-C16:0)  (compartment x)
   Genes: (gp___ONE____ZERO____ZERO____SEVEN____SEVEN____THREE____FOUR____THREE____THREE__ and gp___ONE____ZERO____ZERO____SEVEN____SEVEN____TWO____EIGHT____FIVE____NINE__) or gp___ONE____ZERO____ZERO____SEVEN____SIX____ONE____FOUR____SIX____FOUR__ or gp___ONE____ZERO____ZERO____SEVEN____SEVEN____THREE____FOUR____THREE____THREE__

1568. Palmitoyl-CoA:L-carnitine O-palmitoyltransferase Fatty acid metabolism EC:2.3.1.21 (MNXR190744~~~~)
   L-Carnitine + Palmitoyl Coenzyme A (N-C16:0 Coenzyme A) <=> CoA + L-Palmitoylcarnitine  (compartment x)
   Genes: gp___ONE____ZERO____ZERO____SEVEN____SIX____SIX____SEVEN____FIVE____SEVEN__ or gp___ONE____ZERO____ZERO____SEVEN____SIX____TWO____ONE____SIX____SIX__

1569. Acetyl CoA acyltransferase  tetracosanoyl CoA   peroxisomal (MNXR95206)
   3-Oxohexacosyl Coenzyme A + CoA => Acetyl Coenzyme A + Tetracosanoyl Coenzyme A  (compartment x)
   Genes: gp___ONE____ZERO____ZERO____SEVEN____FIVE____THREE____NINE____FOUR____THREE__ or gp___ONE____ZERO____ZERO____SEVEN____FIVE____FOUR____EIGHT____ONE____THREE__

1570. Beta Oxidation of Long Chain Fatty Acid (MNXR99359)
   2 H2O + 2 CoA + 2 NAD+ + 2 Oxygen + Tetracosanoyl Coenzyme A => Arachidoyl Coenzyme A + 2 Acetyl Coenzyme A + 2 Hydrogen Peroxide + 2 NADH + 2 H+  (compartment x)
   Genes: (gp___ONE____ZERO____ZERO____SEVEN____FIVE____THREE____NINE____FOUR____THREE__ and gp___ONE____ZERO____ZERO____SEVEN____FIVE____FOUR____EIGHT____ONE____THREE__ and gp___ONE____ZERO____ZERO____SIX____EIGHT____NINE____ONE____NINE____NINE__ and gp___ONE____ZERO____THREE____ONE____SIX____ONE____ONE____ZERO____FOUR__) or (gp___ONE____ZERO____ZERO____SEVEN____FIVE____THREE____NINE____FOUR____THREE__ and gp___ONE____ZERO____ZERO____SEVEN____FIVE____FOUR____EIGHT____ONE____THREE__ and gp___ONE____ZERO____ZERO____SIX____EIGHT____NINE____ONE____NINE____NINE__ and gp___ONE____ZERO____ZERO____SEVEN____FIVE____FOUR____SIX____NINE____EIGHT__)

1571. Beta oxidation of long chain fatty acid (MNXR99337)
   CoA + Arachidoyl Coenzyme A + H2O + NAD+ + Oxygen => Acetyl Coenzyme A + Hydrogen Peroxide + NADH + H+ + Stearoyl Coenzyme A (N-C18:0 Coenzyme A)  (compartment x)
   Genes: (gp___ONE____ZERO____ZERO____SEVEN____FIVE____THREE____NINE____FOUR____THREE__ and gp___ONE____ZERO____ZERO____SEVEN____FIVE____FOUR____EIGHT____ONE____THREE__ and gp___ONE____ZERO____ZERO____SIX____EIGHT____NINE____ONE____NINE____NINE__ and gp___ONE____ZERO____THREE____ONE____SIX____ONE____ONE____ZERO____FOUR__) or (gp___ONE____ZERO____ZERO____SEVEN____FIVE____THREE____NINE____FOUR____THREE__ and gp___ONE____ZERO____ZERO____SEVEN____FIVE____FOUR____EIGHT____ONE____THREE__ and gp___ONE____ZERO____ZERO____SIX____EIGHT____NINE____ONE____NINE____NINE__ and gp___ONE____ZERO____ZERO____SEVEN____FIVE____FOUR____SIX____NINE____EIGHT__)

1572. Acyl CoA oxidase  octadecanoyl CoA   peroxisomal (MNXR95368)
   Stearoyl Coenzyme A (N-C18:0 Coenzyme A) + Oxygen => Hydrogen Peroxide + (2E)-Octadecenoyl Coenzyme A  (compartment x)
   Genes: gp___ONE____ZERO____ZERO____SEVEN____SIX____SEVEN____ZERO____SIX____ZERO__ or gp___ONE____ZERO____ZERO____SIX____EIGHT____NINE____ONE____NINE____NINE__

1573. Beta oxidation of long chain fatty acid (MNXR99314)
   CoA + H2O + NAD+ + Oxygen + Stearoyl Coenzyme A (N-C18:0 Coenzyme A) => Acetyl Coenzyme A + Hydrogen Peroxide + NADH + H+ + Palmitoyl Coenzyme A (N-C16:0 Coenzyme A)  (compartment x)
   Genes: (gp___ONE____ZERO____ZERO____SEVEN____FIVE____THREE____NINE____FOUR____THREE__ and gp___ONE____ZERO____ZERO____SEVEN____FIVE____FOUR____EIGHT____ONE____THREE__ and gp___ONE____ZERO____ZERO____SIX____EIGHT____NINE____ONE____NINE____NINE__ and gp___ONE____ZERO____THREE____ONE____SIX____ONE____ONE____ZERO____FOUR__) or (gp___ONE____ZERO____ZERO____SEVEN____FIVE____THREE____NINE____FOUR____THREE__ and gp___ONE____ZERO____ZERO____SEVEN____FIVE____FOUR____EIGHT____ONE____THREE__ and gp___ONE____ZERO____ZERO____SIX____EIGHT____NINE____ONE____NINE____NINE__ and gp___ONE____ZERO____ZERO____SEVEN____FIVE____FOUR____SIX____NINE____EIGHT__)

1574. Fatty Acid Beta Oxidation (C24->C22), Peroxisomal (MNXR157399)
   H2O + CoA + NAD+ + Oxygen + Tetracosanoyl Coenzyme A => Docosanoyl Coenzyme A + Acetyl Coenzyme A + Hydrogen Peroxide + NADH + H+  (compartment x)
   Genes: gp___ONE____ZERO____ZERO____SEVEN____FIVE____THREE____NINE____FOUR____THREE__ or gp___ONE____ZERO____ZERO____SIX____EIGHT____NINE____ONE____NINE____NINE__ or gp___ONE____ZERO____THREE____ONE____SIX____ONE____ONE____ZERO____FOUR__ or gp___ONE____ZERO____ZERO____SEVEN____FIVE____FOUR____EIGHT____ONE____THREE__ or gp___ONE____ZERO____ZERO____SEVEN____FIVE____FOUR____SIX____NINE____EIGHT__

1575. Fatty Acid Beta Oxidation (C22->C20), Peroxisomal (MNXR157396)
   CoA + Docosanoyl Coenzyme A + H2O + NAD+ + Oxygen => Arachidoyl Coenzyme A + Acetyl Coenzyme A + Hydrogen Peroxide + NADH + H+  (compartment x)
   Genes: gp___ONE____ZERO____ZERO____SEVEN____FIVE____THREE____NINE____FOUR____THREE__ or gp___ONE____ZERO____ZERO____SIX____EIGHT____NINE____ONE____NINE____NINE__ or gp___ONE____ZERO____THREE____ONE____SIX____ONE____ONE____ZERO____FOUR__ or gp___ONE____ZERO____ZERO____SEVEN____FIVE____FOUR____EIGHT____ONE____THREE__ or gp___ONE____ZERO____ZERO____SEVEN____FIVE____FOUR____SIX____NINE____EIGHT__

1576. Palmitoyl Coenzyme A Hydrolase (MNXR95225)
   Cerotic Acid + CoA + H+ => H2O + Hexacosanoyl Coenzyme A  (cytosol)
   Genes: gp___ONE____ZERO____ZERO____SEVEN____FIVE____FIVE____ONE____FIVE____FOUR__ or (gp___ONE____ZERO____ZERO____SEVEN____SEVEN____THREE____FOUR____THREE____THREE__ and gp___ONE____ZERO____ZERO____SEVEN____SEVEN____TWO____EIGHT____FIVE____NINE__) or gp___ONE____ZERO____ZERO____SEVEN____FIVE____SIX____TWO____FIVE____TWO__ or gp___ONE____ZERO____ZERO____SEVEN____SEVEN____THREE____FOUR____THREE____THREE__ or gp___ONE____ZERO____SEVEN____NINE____SEVEN____SEVEN____SEVEN____FOUR____THREE__

1577. Alkaline Ceramidase 1 (Acer1) Or Alkaline Ceramidase 3 (Acer3) (MNXR138063)
   N-Acylsphingosine + H2O => R Total + Sphingosine  (endoplasmic reticulum)
   Genes: gp___ONE____ZERO____ZERO____SEVEN____SEVEN____THREE____NINE____NINE____SEVEN__ or gp___ONE____ZERO____ZERO____SEVEN____SIX____SIX____NINE____TWO____THREE__

1578. Alkaline Ceramidase 1 (Acer1) Or Alkaline Ceramidase 3 (Acer3) (MNXR154192)
   Dihydroceramide + H2O => R Total + Sphinganine  (endoplasmic reticulum)
   Genes: gp___ONE____ZERO____ZERO____SEVEN____SEVEN____THREE____NINE____NINE____SEVEN__ or gp___ONE____ZERO____ZERO____SEVEN____SIX____SIX____NINE____TWO____THREE__

1579. Alkaline Ceramidase 2 (Acer2) Or Alkaline Ceramidase 3 (Acer3) (MNXR154192~)
   Dihydroceramide + H2O => R Total + Sphinganine  (Golgi apparatus)
   Genes: gp___ONE____ZERO____ZERO____SEVEN____FIVE____EIGHT____NINE____ONE____TWO__ or gp___ONE____ZERO____ZERO____SEVEN____SIX____SIX____NINE____TWO____THREE__

1580. Alkaline Ceramidase 3 (Acer3) Or Alkaline Ceramidase 2 (Acer2) (MNXR154193)
   Phytoceramide + H2O => Phytosphingosine + R Total  (Golgi apparatus)
   Genes: gp___ONE____ZERO____ZERO____SEVEN____SIX____SIX____NINE____TWO____THREE__ or gp___ONE____ZERO____ZERO____SEVEN____FIVE____EIGHT____NINE____ONE____TWO__

1581. Alkaline Ceramidase 3 (Acer3) (MNXR154193~)
   Phytoceramide + H2O => R Total + Phytosphingosine  (endoplasmic reticulum)
   Genes: gp___ONE____ZERO____ZERO____SEVEN____SIX____SIX____NINE____TWO____THREE__

1582. Acetylcholinesterase (MNXR95261)
   Acetylcholine + H2O => Acetate + Choline + H+  (extracellular)
   Genes: gp___ONE____ZERO____ZERO____SEVEN____SEVEN____ZERO____SIX____SEVEN____NINE__

1583. ATP-Citrate lyase (MNXR190533)
   CoA + Citrate + ATP => Acetyl Coenzyme A + Oxaloacetate + Orthophosphate + ADP  (cytosol)
   Genes: gp___ONE____ZERO____ZERO____SEVEN____SEVEN____THREE____THREE____TWO____FIVE__

1584. Glucuronidation of acetaminophen in hepatocytes (MNXR154216)
   acetaminophen/paracetamol + Uridine-5'-Diphosphate-Glucuronate => Acetaminophen glucuronide + H+ + Uridine Diphosphate  (endoplasmic reticulum)
   Genes: gp___ONE____ZERO____ZERO____SEVEN____FIVE____FIVE____FOUR____TWO____THREE__

1585. Acetylornithine deacetylase (MNXR95377)
   H2O + N(2)-Acetyl-L-Ornithine => Ornithine + Acetate  (cytosol)
   Genes: gp___ONE____ZERO____ZERO____SEVEN____SIX____FIVE____SEVEN____ZERO____SEVEN__

1586. Aconitate hydratase (MNXR191571)
   Citrate <=> Isocitric Acid  (cytosol)
   Genes: gp___ONE____ZERO____ZERO____SEVEN____FIVE____SIX____ONE____TWO____TWO__ or gp___ONE____ZERO____ZERO____SEVEN____SIX____SIX____ZERO____TWO____FOUR__

1587. Isocitrate dehydrogenase (NADP) (MNXR100781~~)
   Isocitric Acid + NADP+ => 2-Oxoglutarate + CO2 + NADPH  (cytosol)
   Genes: gp___ONE____ZERO____ZERO____SEVEN____FIVE____EIGHT____NINE____FIVE____EIGHT__

1588. Isocitrate:NADP+ oxidoreductase (decarboxylating) Citrate cycle (TCA cycle) EC:1.1.1.42 (MNXR105340)
   Isocitric Acid + NADP+ <=> Oxalosuccinate + NADPH + H+  (cytosol)
   Genes: gp___ONE____ZERO____ZERO____SEVEN____FIVE____EIGHT____NINE____FIVE____EIGHT__ or gp___ONE____ZERO____THREE____ONE____FIVE____EIGHT____FIVE____THREE____FIVE__

1589. Oxalosuccinate:NADP+ oxidoreductase (decarboxylating) Citrate cycle (TCA cycle) EC:1.1.1.42 (MNXR105305)
   H+ + Oxalosuccinate => CO2 + 2-Oxoglutarate  (cytosol)
   Genes: gp___ONE____ZERO____ZERO____SEVEN____FIVE____EIGHT____NINE____FIVE____EIGHT__

1590. Acetone monooxygenase (MNXR95423)
   Acetone + NADPH + H+ + Oxygen => Hydroxyacetone + H2O + NADP+  (cytosol)
   Genes: gp___ONE____ZERO____ZERO____SEVEN____SIX____FIVE____EIGHT____NINE____ONE__

1591. acylaminoacyl-peptidase (MNXR115667)
   an N-acylated peptide + H2O => an N-acylated amino acid + a peptide  (cytosol)
   Genes: gp_EGW__ZERO____EIGHT____NINE____THREE____FOUR______FOUR____SIX______ONE__

1592. acylcarnitine hydrolase (MNXR115668)
   an O-long-chain-acyl-L-carnitine + H2O => L-carnitine + a long-chain fatty acid + H+  (cytosol)
   Genes: gp_EGW__ONE____ONE____TWO____TWO____NINE______FOUR____SIX______ONE__ or gp_EGW__ONE____FOUR____EIGHT____SIX____TWO______FOUR____SIX______ONE__ or gp_EGW__ONE____ONE____TWO____THREE____ZERO______FOUR____SIX______ONE__

1593. CARNITINE-O-OCTANOYLTRANSFERASE-RXN (MNXR96425~)
   octanoyl-CoA + L-carnitine => O-octanoyl-L-carnitine + CoA  (cytosol)
   Genes: gp_EGW__ZERO____SEVEN____TWO____ONE____ZERO______FOUR____SIX______ONE__

1594. RXN-18367 (MNXR96409~~~)
   propanoyl-CoA + L-carnitine => O-propanoyl-L-carnitine + CoA  (cytosol)
   Genes: gp_EGW__ONE____THREE____SEVEN____NINE____THREE______FOUR____SIX______ONE__

1595. RXN-18368 (MNXR96414~~~)
   butanoyl-CoA + L-carnitine => O-butanoyl-L-carnitine + CoA  (cytosol)
   Genes: gp_EGW__ONE____THREE____SEVEN____NINE____THREE______FOUR____SIX______ONE__

1596. RXN-18369 (MNXR189502~~)
   hexanoyl-CoA + L-carnitine => O-hexanoyl-L-carnitine + CoA  (cytosol)
   Genes: gp_EGW__ZERO____SEVEN____TWO____ONE____ZERO______FOUR____SIX______ONE__

1597. RXN-18370 (MNXR189492)
   myristoyl-CoA + L-carnitine <=> O-myristoyl-L-carnitine + CoA  (cytosol)
   Genes: gp_EGW__ONE____TWO____SEVEN____ONE____TWO______FOUR____SIX______ONE__ or gp_EGW__ONE____THREE____SEVEN____SEVEN____EIGHT______FOUR____SIX______ONE__ or gp_EGW__ZERO____SIX____NINE____EIGHT____SEVEN______FOUR____SIX______ONE__ or gp_EGV__NINE____ONE____SEVEN____FOUR____SIX______FOUR____SIX______ONE__ or gp_EGW__ONE____THREE____SEVEN____SEVEN____SEVEN______FOUR____SIX______ONE__ or gp_EGW__ZERO____SIX____NINE____EIGHT____FIVE______FOUR____SIX______ONE__ or gp_EGW__ONE____FIVE____TWO____ZERO____TWO______FOUR____SIX______ONE__

1598. RXN-18371 (MNXR189490~)
   decanoyl-CoA + L-carnitine <=> O-decanoyl-L-carnitine + CoA  (cytosol)
   Genes: gp_EGW__ONE____TWO____SEVEN____ONE____TWO______FOUR____SIX______ONE__ or gp_EGW__ONE____THREE____SEVEN____SEVEN____EIGHT______FOUR____SIX______ONE__ or gp_EGW__ZERO____SIX____NINE____EIGHT____SEVEN______FOUR____SIX______ONE__ or gp_EGV__NINE____ONE____SEVEN____FOUR____SIX______FOUR____SIX______ONE__ or gp_EGW__ONE____THREE____SEVEN____SEVEN____SEVEN______FOUR____SIX______ONE__ or gp_EGW__ZERO____SIX____NINE____EIGHT____FIVE______FOUR____SIX______ONE__ or gp_EGW__ONE____FIVE____TWO____ZERO____TWO______FOUR____SIX______ONE__

1599. RXN-18372 (MNXR190746~~)
   stearoyl-CoA + L-carnitine <=> O-stearoyl-L-carnitine + CoA  (cytosol)
   Genes: gp_EGW__ONE____TWO____SEVEN____ONE____TWO______FOUR____SIX______ONE__ or gp_EGW__ONE____THREE____SEVEN____SEVEN____EIGHT______FOUR____SIX______ONE__ or gp_EGW__ZERO____SIX____NINE____EIGHT____SEVEN______FOUR____SIX______ONE__ or gp_EGV__NINE____ONE____SEVEN____FOUR____SIX______FOUR____SIX______ONE__ or gp_EGW__ONE____THREE____SEVEN____SEVEN____SEVEN______FOUR____SIX______ONE__ or gp_EGW__ZERO____SIX____NINE____EIGHT____FIVE______FOUR____SIX______ONE__ or gp_EGW__ONE____FIVE____TWO____ZERO____TWO______FOUR____SIX______ONE__

1600. RXN-18373 (MNXR190348~)
   lauroyl-CoA + L-carnitine <=> O-lauroyl-L-carnitine + CoA  (cytosol)
   Genes: gp_EGW__ONE____TWO____SEVEN____ONE____TWO______FOUR____SIX______ONE__ or gp_EGW__ONE____THREE____SEVEN____SEVEN____EIGHT______FOUR____SIX______ONE__ or gp_EGW__ZERO____SIX____NINE____EIGHT____SEVEN______FOUR____SIX______ONE__ or gp_EGV__NINE____ONE____SEVEN____FOUR____SIX______FOUR____SIX______ONE__ or gp_EGW__ONE____THREE____SEVEN____SEVEN____SEVEN______FOUR____SIX______ONE__ or gp_EGW__ZERO____SIX____NINE____EIGHT____FIVE______FOUR____SIX______ONE__ or gp_EGW__ONE____FIVE____TWO____ZERO____TWO______FOUR____SIX______ONE__

1601. ACYLGLYCEROL-KINASE-RXN (MNXR147794)
   a 1-monoglyceride + ATP <=> a 1-acyl-sn-glycerol 3-phosphate + ADP + H+  (cytosol)
   Genes: gp_EGV__NINE____FOUR____TWO____FOUR____THREE______FOUR____SIX______ONE__

1602. acylglycerone-phosphate reductase (MNXR108117)
   1-palmitoylglycerone 3-phosphate + NADPH + H+ => 1-palmitoyl-sn-glycerol 3-phosphate + NADP+  (cytosol)
   Genes: gp_EGW__ZERO____ONE____TWO____EIGHT____ZERO______FOUR____SIX______ONE__

1603. ACYLPYRUVATE-HYDROLASE-RXN (MNXR146958)
   a 3-acylpyruvate + H2O => a carboxylate + pyruvate + H+  (cytosol)
   Genes: gp_EGW__ZERO____FOUR____FOUR____THREE____THREE______FOUR____SIX______ONE__

1604. adenylate cyclase (MNXR95444)
   ATP => cyclic-AMP + diphosphate  (cytosol)
   Genes: gp_EGW__ZERO____THREE____ZERO____SEVEN____ONE______FOUR____SIX______ONE__ or gp_EGV__NINE____ONE____FOUR____EIGHT____FOUR______FOUR____SIX______ONE__ or gp_EGV__NINE____FIVE____EIGHT____THREE____ZERO______FOUR____SIX______ONE__ or gp_EGW__ONE____ZERO____NINE____TWO____FOUR______FOUR____SIX______ONE__ or gp_EGW__ONE____ONE____FIVE____FOUR____ZERO______FOUR____SIX______ONE__ or gp_EGV__NINE____SIX____FOUR____ONE____TWO______FOUR____SIX______ONE__ or gp_EGW__ONE____ZERO____ONE____EIGHT____ZERO______FOUR____SIX______ONE__ or gp_EGW__ZERO____FIVE____SIX____ZERO____SEVEN______FOUR____SIX______ONE__ or gp_EGW__ONE____ONE____SIX____SEVEN____THREE______FOUR____SIX______ONE__ or gp_EGW__ZERO____TWO____ZERO____SIX____EIGHT______FOUR____SIX______ONE__ or gp_EGW__ZERO____EIGHT____SEVEN____EIGHT____EIGHT______FOUR____SIX______ONE__ or gp_EGW__ONE____TWO____SIX____THREE____EIGHT______FOUR____SIX______ONE__ or gp_EGW__ZERO____SIX____FIVE____SEVEN____SEVEN______FOUR____SIX______ONE__ or gp_EGW__ONE____FIVE____THREE____ONE____SEVEN______FOUR____SIX______ONE__ or gp_EGW__ONE____ZERO____FOUR____ZERO____SEVEN______FOUR____SIX______ONE__ or gp_EGV__NINE____FIVE____EIGHT____TWO____NINE______FOUR____SIX______ONE__

1605. 3',5'-cyclic-AMP phosphodiesterase (MNXR95886~~)
   cyclic-AMP + H2O => H+ + AMP  (cytosol)
   Genes: gp_EGW__ZERO____THREE____ZERO____NINE____EIGHT______FOUR____SIX______ONE__ or gp_EGW__ZERO____TWO____FIVE____ZERO____EIGHT______FOUR____SIX______ONE__ or gp_EGW__ZERO____NINE____NINE____SIX____NINE______FOUR____SIX______ONE__ or gp_EGV__NINE____ONE____SIX____THREE____ONE______FOUR____SIX______ONE__ or gp_EGV__NINE____SEVEN____FOUR____FOUR____NINE______FOUR____SIX______ONE__ or gp_EGW__ZERO____NINE____FIVE____TWO____TWO______FOUR____SIX______ONE__ or gp_EGV__NINE____SIX____ONE____ZERO____THREE______FOUR____SIX______ONE__ or gp_EGV__NINE____TWO____ZERO____FIVE____ONE______FOUR____SIX______ONE__ or gp_EGW__ZERO____ZERO____FIVE____SEVEN____FOUR______FOUR____SIX______ONE__ or gp_EGW__ZERO____FOUR____TWO____THREE____ZERO______FOUR____SIX______ONE__ or gp_EGW__ZERO____FIVE____ONE____FIVE____THREE______FOUR____SIX______ONE__ or gp_EGV__NINE____SIX____ONE____NINE____FIVE______FOUR____SIX______ONE__ or gp_EGV__NINE____NINE____ZERO____SIX____ZERO______FOUR____SIX______ONE__ or gp_EGW__ZERO____FOUR____EIGHT____ZERO____FOUR______FOUR____SIX______ONE__ or gp_EGV__NINE____NINE____THREE____ONE____ZERO______FOUR____SIX______ONE__ or gp_EGW__ZERO____FIVE____ONE____EIGHT____FIVE______FOUR____SIX______ONE__ or gp_EGW__ZERO____EIGHT____FIVE____NINE____NINE______FOUR____SIX______ONE__ or gp_EGV__NINE____SEVEN____TWO____EIGHT____FIVE______FOUR____SIX______ONE__

1606. adenylylsulfatase (MNXR106564)
   adenosine 5'-phosphosulfate + H2O => 2 H+ + sulfate + AMP  (cytosol)
   Genes: gp_EGW__ONE____ONE____ONE____TWO____SIX______FOUR____SIX______ONE__

1607. Adenylate kinase (MNXR95450~)
   AMP + ATP <=> 2 ADP  (cytosol)
   Genes: gp___ONE____ZERO____ZERO____SEVEN____SIX____ZERO____FOUR____EIGHT____NINE__ or gp___ONE____ZERO____ZERO____SEVEN____FIVE____NINE____THREE____FOUR____SIX__ or gp___ONE____ZERO____ZERO____SEVEN____SIX____ONE____SEVEN____ZERO____THREE__ or gp___ONE____ZERO____ZERO____SEVEN____FIVE____SIX____SEVEN____TWO____THREE__

1608. Adenylate kinase  mitochondrial (MNXR95450~~)
   AMP + ATP <=> 2 ADP  (mitochondrion)
   Genes: gp___ONE____ZERO____ZERO____SEVEN____FIVE____FIVE____NINE____EIGHT____SEVEN__ or gp___ONE____ZERO____ZERO____SEVEN____FIVE____SIX____SEVEN____TWO____THREE__

1609. Adenylate cyclase (MNXR95444~)
   ATP => 3,5-Cyclic Adenosine Monophosphate + Diphosphate  (cytosol)
   Genes: gp___ONE____ZERO____ZERO____SEVEN____SIX____EIGHT____THREE____SIX____EIGHT__ or gp___ONE____ZERO____ZERO____SEVEN____SIX____SEVEN____TWO____SEVEN____TWO__ or gp___ONE____ZERO____ZERO____SEVEN____SEVEN____ZERO____FOUR____NINE____EIGHT__ or gp___ONE____ZERO____ZERO____SEVEN____SEVEN____THREE____EIGHT____ONE____ONE__ or gp___ONE____ZERO____ZERO____SEVEN____FIVE____SIX____ONE____THREE____TWO__ or gp___ONE____ZERO____ZERO____SEVEN____SIX____FOUR____FIVE____SIX____ONE__ or gp___ONE____ZERO____ZERO____SEVEN____SIX____EIGHT____NINE____NINE____EIGHT__ or gp___ONE____ZERO____ZERO____SEVEN____FIVE____ONE____THREE____SEVEN____TWO__ or gp___ONE____ZERO____ZERO____SEVEN____SIX____FIVE____NINE____FIVE____EIGHT__